One subsystem of AGORA2 Escherichia coli KTE14, a genome-scale metabolic model of Escherichia coli KTE14, version 2.01: 19 reactions and 26 genes.

- L-aspartate + H2O + O2 => Hydrogen peroxide + Ammonium + Oxaloacetate in the cytosol. L-aspartate oxidase (EC 1.4.3.16), encoded by WCS_RS17850 or WP_001094491.1. MetaNetX MNXR81763.
- L-aspartate + Fumarate => H+ + Iminoaspartate + Succinate in the cytosol. L-aspartate oxidase (EC 1.4.3.16), no gene assigned.
- Dihydroxyacetone phosphate + Iminoaspartate => 2 H2O + phosphate + quinolinate(2-) in the cytosol. quinolinate synthase (EC 4.1.99.-), encoded by 1169333.3.585.peg. MetaNetX MNXR84092.
- 2 H+ + 5-Phospho-alpha-D-ribose 1-diphosphate + quinolinate(2-) => CO2 + Nicotinate D-ribonucleotide + Diphosphate in the cytosol. Nicotinate-Nucleotide Diphosphorylase (Carboxylating) (EC 2.4.2.19), encoded by 1169333.3.5196.peg. Rhea 12736; KEGG R03348; MetaNetX MNXR101980.
- ATP + H+ + Nicotinate D-ribonucleotide => Deamino-NAD+ + Diphosphate in the cytosol. Nicotinate-Nucleotide Adenylyltransferase (EC 2.7.7.1, 2.7.7.18), encoded by 1169333.3.484_4.peg. Rhea 22863; KEGG R03005; MetaNetX MNXR101978.
- ATP + Deamino-NAD+ + Ammonium => AMP + H+ + NAD+ + Diphosphate in the cytosol. NAD synthase (nh3) (EC 6.3.1.5, 6.3.5.1), encoded by 1169333.3.2053.peg. Rhea 21191; KEGG R00189; MetaNetX MNXR101897.
- ATP + Deamino-NAD+ + L-glutamine + H2O => AMP + L-glutamate + H+ + NAD+ + Diphosphate in the cytosol. NAD Synthase (Glutamine-Hydrolysing) (EC 6.3.5.1), encoded by WP_000970102.1. Rhea 24387; KEGG R00257; MetaNetX MNXR97678.
- 5,6-Dimethylbenzimidazole + Nicotinate D-ribonucleotide => N1-(5-Phospho-alpha-D-ribosyl)-5,6-dimethylbenzimidazole + H+ + Nicotinate in the cytosol. Nicotinate-nucleotide dimethylbenzimidazole phosphoribosyltransferase (EC 2.4.2.21), encoded by WP_001166160.1 or WCS_RS21230. MetaNetX MNXR3837.
- H+ + Nicotinate + 5-Phospho-alpha-D-ribose 1-diphosphate => Nicotinate D-ribonucleotide + Diphosphate in the cytosol. NAPRTase (EC 2.4.2.11), encoded by WCS_RS03920 or WP_001307697.1. MetaNetX MNXR101910.
- H2O + Nicotinate D-ribonucleotide => Nicotinate D-ribonucleoside + phosphate in the cytosol. Nicotinate D-Ribonucleotide Phosphohydrolase (EC 3.1.3.-, 3.1.3.5), encoded by WCS_RS07015. Rhea 30938; KEGG R03346; MetaNetX MNXR102027.
- H+ + Nicotinate + alpha-D-Ribose 1-phosphate <=> Nicotinate D-ribonucleoside + phosphate in the cytosol. nucleotide phosphatase (EC 2.4.2.1), encoded by WCS_RS08725 or (WP_000084573.1 or WP_000224879.1). MetaNetX MNXR3856.
- L-aspartate + O2 => Hydrogen peroxide + H+ + Iminoaspartate in the cytosol. L-aspartate oxidase (EC 1.4.3.16), encoded by 1169333.3.3106.peg. MetaNetX MNXR81767.
- ATP + NAD+ => ADP + H+ + NADP+ in the cytosol. NAD Kinase (EC 2.7.1.23), encoded by WCS_RS17660. Rhea 18632; KEGG R00104; MetaNetX MNXR101882.
- dTTP + NAD+ => dTDP + H+ + NADP+ in the cytosol. NAD kinase (dTTP) (EC 2.7.1.23), encoded by WCS_RS17660. MetaNetX MNXR94325.
- ATP + H+ + NMN => NAD+ + Diphosphate in the cytosol. nicotinamide-nucleotide adenylyltransferase (EC 2.7.7.1, 2.7.7.18), encoded by WCS_RS08695 or WCS_RS05820. Rhea 21363; KEGG R00137; MetaNetX MNXR95841.
- ADP + H+ + NMN => ATP + N-Ribosylnicotinamide in the cytosol. NMN phosphatase (EC 3.1.3.2), encoded by WCS_RS08695 or WCS_RS08535. MetaNetX MNXR4644.
- phosphate + N-Ribosylnicotinamide <=> H+ + Nicotinamide + alpha-D-Ribose 1-phosphate in the cytosol. Purine-Nucleoside Phosphorylase (EC 2.4.2.-, 2.4.2.1), encoded by WCS_RS08725 or (WP_000224879.1 or WP_000084573.1). KEGG R02294; MetaNetX MNXR103048.
- H2O + Nicotinamide => Nicotinate + Ammonium in the cytosol. nicotinamidase (EC 3.5.1.19), encoded by WCS_RS22575. MetaNetX MNXR83458.
- NAD+ + NADPH <=> NADH + NADP+ in the cytosol. NAD(P) transhydrogenase (B-specific) (EC 1.6.1.1), encoded by (WCS_RS10950 or WP_001120810.1) or WCS_RS23405 or (WCS_RS23410 or WP_000014036.1). MetaNetX MNXR3771.

Subsystem: NAD metabolism